Oxidoreduction of electron transfer metabolites in an organism or community that the file does not name
Subsystem of SRR9219937.asm1 (Gibbons-Lab/2021_microbiome_course_data), a genome-scale metabolic model of an organism or community that the file does not name. It holds 3 reactions and 5 genes.
The model file names no subsystems; reactions are grouped by the subsystem or pathway that their identifiers have in BiGG, VMH, KEGG or MetaCyc, so a group may be only a fragment of its pathway.

1. FORMATE-DEHYDROGENASE-NADP+-RXN
   Formate + NADP+ -> CO2 + NADPH  (cytosol)
   Genes: k141_136_22 or k141_94_25

2. NADH dehydrogenase (ubiquinone-8 & 3.5 protons), EC 1.6.5.3
   4.5 H+ [cytosol] + NADH [cytosol] + Ubiquinone-8 [cytosol] -> 3.5 H+ [extracellular space] + NAD+ [cytosol] + Ubiquinol-8 [cytosol]
   Genes: k141_176_93
   MetaNetX MNXR101873

3. Succinyl-coA reductase (NADPH), EC 1.2.1.76
   H+ + NADPH + Succinyl-CoA <-> CoA + NADP+ + Succinic semialdehyde  (cytosol)
   Genes: k141_230_94 or k141_23_59
   Rhea 26450, 26451; KEGG R09280; MetaNetX MNXR104542

Genes: k141_136_22, k141_94_25, k141_176_93, k141_230_94, k141_23_59